One subsystem of MAGs_co_1157 (ParkinsonLab/ChickenGIT_modeling), a genome-scale metabolic model of an organism or community that the file does not name: 6 reactions and 3 genes.

reaction | equation | compartment | EC | gene rule | PMID
4-hydroxybenzaldehyde:NAD+ oxidoreductase | H2O + NAD + p-Hydroxybenzaldehyde <-> 2 H+ + NADH + 4-Hydroxybenzoate | cytosol | 1.2.1.28 | MAGs_co_1157_fna1_36873_38270 or MAGs_co_1157_fna6_9760_11157 | -
Benzaldehyde:NAD+ oxidoreductase | H2O + NAD + Benzaldehyde <-> 2 H+ + NADH + Benzoate | cytosol | 1.2.1.29 | MAGs_co_1157_fna1_36873_38270 or MAGs_co_1157_fna6_9766_11169 | -
p-Methylbenzaldehyde:NADP+ oxidoreductase | H2O + NADP + p-Tolualdehyde <-> 2 H+ + NADPH + Toluate | cytosol | 1.2.1.28 | MAGs_co_1157_fna1_36873_38270 or MAGs_co_1157_fna6_9760_11157 | -
rxn03934 | H2O + NADP + o-Tolualdehyde <-> 2 H+ + NADPH + o-Toluate | cytosol | 1.2.1.28 | MAGs_co_1157_fna1_36873_38270 or MAGs_co_1157_fna6_9760_11157 | -
rxn03935 | H2O + NADP + m-Tolualdehyde <-> 2 H+ + NADPH + m-toluate | cytosol | 1.2.1.28 | MAGs_co_1157_fna1_36873_38270 or MAGs_co_1157_fna6_9760_11157 | -
3-hydroxybenzaldehyde:NAD+ oxidoreductase | H2O + NAD + 3-Hydroxybenzaldehyde <-> 2 H+ + NADH + 3-Hydroxybenzoate | cytosol | 1.2.1.28 | MAGs_co_1157_fna1_36873_38270 or MAGs_co_1157_fna6_9760_11157 | -

Genes: MAGs_co_1157_fna1_36873_38270, MAGs_co_1157_fna6_9760_11157, MAGs_co_1157_fna6_9766_11169

Subsystem: 3-chlorotoluene degradation II